Bile acid metabolism in Enterococcus faecalis UAA1014
Subsystem of AGORA2 Enterococcus faecalis UAA1014, a genome-scale metabolic model of Enterococcus faecalis UAA1014, version 2.01. It holds 4 reactions and 1 gene.

1. Glycochenodeoxycholate hydrolysis by bile salt hydrolase (EC 3.5.1.24)
   glycochenodeoxycholate + H2O => chenodeoxycholate + Glycine + H+  (extracellular space)
   Genes: 1158546.3.605.peg

2. Glycocholate hydrolysis by bile salt hydrolase (EC 3.5.1.24)
   glycocholate + H2O => Cholate + Glycine + H+  (extracellular space)
   Genes: 1158546.3.605.peg

3. Taurochenodeoxycholate hydrolysis by bile salt hydrolase (EC 3.5.1.24, EC 3.5.1.74)
   H2O + taurochenodeoxycholate => chenodeoxycholate + H+ + Taurine  (extracellular space)
   Genes: 1158546.3.605.peg

4. Taurocholate hydrolysis by bile salt hydrolase (EC 3.5.1.24)
   H2O + taurocholate => Cholate + H+ + Taurine  (extracellular space)
   Genes: 1158546.3.605.peg